A KEGG organism pathway
Organism: Nocardioides sp. QY071 (Prokaryotes > Bacteria > Actinomycetota > Nocardioides)
Derived from the reference map by orthology, which does not show that the pathway is active here.
Only part of this genome's gene assignments is listed here.

Reactions:
* 4-Chlorocatechol => 3-Chloro-cis,cis-muconate. 4-Chlorocatechol + Oxygen <=> 3-Chloro-cis,cis-muconate (R04258, EC 1.13.11.1). Catalysed by catechol 1,2-dioxygenase: catA (QI633_04565).
* Tetrachlorocatechol => Tetrachloro-cis,cis-muconate. Tetrachlorocatechol + Oxygen <=> Tetrachloro-cis,cis-muconate (R09134, EC 1.13.11.1). Catalysed by catechol 1,2-dioxygenase: catA.

The pathway described above: Chlorocyclohexane and chlorobenzene degradation - Nocardioides sp. QY071
KEGG pathway nocq00361
Class: Metabolism > Xenobiotics biodegradation and metabolism
